Clostridium difficile 630 (csbl/Jenior_CdifficileGENRE_2021): Purine metabolism
Organism: Clostridioides difficile 630
7 reactions and 5 genes.
The model file names no subsystems; reactions are grouped by the subsystem or pathway that their identifiers have in BiGG, VMH, KEGG or MetaCyc, so a group may be only a fragment of its pathway.

1. ATP:AMP phosphotransferase, EC 2.7.4.3
   ATP + AMP + H+ => 2 ADP  (cytosol)
   Genes: 272563.8.peg.105

2. guanosine:phosphate alpha-D-ribosyltransferase, EC 2.4.2.1, 2.4.2.15
   Phosphate + Guanosine <=> Guanine + Ribose 1-phosphate  (cytosol)
   Genes: 272563.8.peg.1283

3. Deoxyguanosine:orthophosphate ribosyltransferase, EC 2.4.2.1, 2.4.2.4
   Phosphate + Deoxyguanosine <=> Guanine + deoxyribose-1-phosphate  (cytosol)
   Genes: 272563.8.peg.1283

4. Adenosine:phosphate alpha-D-ribosyltransferase, EC 2.4.2.1
   Phosphate + Adenosine <=> Adenine + Ribose 1-phosphate  (cytosol)
   Genes: 272563.8.peg.1283

5. AMP:diphosphate phospho-D-ribosyltransferase, EC 2.4.2.7, 2.4.2.8
   PRPP + Adenine <=> PPi + AMP + H+  (cytosol)
   Genes: 272563.8.peg.2872

6. ATP:adenosine 5'-phosphotransferase, EC 2.7.1.20, 2.7.1.74
   ATP + Adenosine => ADP + AMP + H+  (cytosol)
   Genes: 272563.8.peg.1186

7. 2'-Deoxyadenosine 5'-triphosphate:oxydized-thioredoxin 2'-oxidoreductase, EC 1.17.4.2
   ATP + trdrd => H2O + dATP + trdox  (cytosol)
   Genes: 272563.8.peg.123

Genes: 272563.8.peg.105, 272563.8.peg.2872, 272563.8.peg.1283, 272563.8.peg.1186, 272563.8.peg.123